seleno-amino acid biosynthesis (plants) in an organism or community that the file does not name
Subsystem of bin.2 (chinnyy/Gapseq_sponge_MAGs), a genome-scale metabolic model of an organism or community that the file does not name. It holds 5 reactions and 1 gene.
The model file names no subsystems; reactions are grouped by the subsystem or pathway that their identifiers have in BiGG, VMH, KEGG or MetaCyc, so a group may be only a fragment of its pathway.

- H2S + O-Acetyl-L-serine → Acetate + L-Cysteine in the cytosol. O3-acetyl-L-serine:hydrogen-sulfide 2-amino-2-carboxyethyltransferase (EC 2.5.1.47), encoded by contig_16_1891471_1892391.
- O-Acetyl-L-serine + H2S2O3 ⇌ H+ + Acetate + S-sulfocysteine in the cytosol. O3-Acetyl-L-serine acetate-lyase (adding hydrogen sulfide) (EC 2.5.1.47), encoded by contig_16_1891471_1892391.
- O-Acetyl-L-serine + Selenide ⇌ H+ + Acetate + L-Selenocysteine in the cytosol. cysteine synthase (Selenide) (EC 2.5.1.47), encoded by contig_16_1891471_1892391.
- O-Acetyl-L-serine + Selenide → H+ + Acetate + Selenocysteine in the cytosol. O3-Acetyl-L-serine acetate-lyase (adding hydrogen sulfide) (EC 2.5.1.47), encoded by contig_16_1891471_1892391.
- O-Acetyl-L-serine + H2S2O3 + trdrd → H+ + Acetate + L-Cysteine + Sulfite + trdox in the cytosol. O3-acetyl-L-serine:thiosulfate 2-amino-2-carboxyethyltransferase (reducing, L-cysteine-forming) (EC 2.5.1.47), encoded by contig_16_1891471_1892391.